Glycolysis/gluconeogenesis in Escherichia coli FDA517
Subsystem of AGORA2 Escherichia coli FDA517, a genome-scale metabolic model of Escherichia coli FDA517, version 2.01. It holds 38 reactions and 63 genes.

reaction | equation | compartment | EC | gene rule | PMID
6-phospho-beta-glucosidase | H2O + Salicin 6-phosphate => 2-(Hydroxymethyl)phenol + D-Glucose 6-phosphate | cytosol | 3.2.1.86 | WP_001301828.1 or WP_000078746.1 or ECFDA517_RS21320 or WP_000110348.1 | -
alpha-D-Glucose 6-phosphate ketol-isomerase | D-Glucose 6-phosphate <=> beta-D-glucose 6-phosphate | cytosol | 5.3.1.9 | WP_000789986.1 or ECFDA517_RS27600 | -
beta-D-Glucose 6-phosphate ketol-isomerase | beta-D-glucose 6-phosphate <=> D-Fructose 6-phosphate | cytosol | 5.3.1.9 | WP_000789986.1 or ECFDA517_RS27600 | -
Phosphofructokinase | ATP + D-Fructose 6-phosphate => ADP + D-Fructose 1,6-bisphosphate + H+ | cytosol | 2.7.1.11 | 1005473.3.2444_23.peg or 1005473.3.4992_22.peg | -
Fructose-Bisphosphate Aldolase | D-Fructose 1,6-bisphosphate <=> Dihydroxyacetone phosphate + Glyceraldehyde 3-phosphate | cytosol | 4.1.2.13 | 1005473.3.2972_4.peg or 1005473.3.3914_5.peg or 1005473.3.4486_5.peg | -
Triose-Phosphate Isomerase | Dihydroxyacetone phosphate <=> Glyceraldehyde 3-phosphate | cytosol | 5.3.1.1 | 1005473.3.4995_45.peg | -
Glyceraldehyde-3-Phosphate Dehydrogenase | Glyceraldehyde 3-phosphate + NAD+ + phosphate <=> 3-Phospho-D-glyceroyl phosphate + H+ + NADH | cytosol | 1.2.1.12, 1.2.1.59 | - | -
Acylphosphatase | 3-Phospho-D-glyceroyl phosphate + H2O => 3-Phospho-D-glycerate + H+ + phosphate | cytosol | 3.6.1.7 | ECFDA517_RS06960 | -
Phosphoglycerate Kinase | 3-Phospho-D-glycerate + ATP <=> 3-Phospho-D-glyceroyl phosphate + ADP | cytosol | 2.7.2.3 | 1005473.3.3915_30.peg | -
Diphosphoglyceromutase | 3-Phospho-D-glyceroyl phosphate <=> 2,3-bisphosphonato-D-glycerate(5-) + H+ | cytosol | 5.4.2.4 | ECFDA517_RS16135 or ECFDA517_RS16045 | -
Phosphoglycerate Mutase | D-Glycerate 2-phosphate <=> 3-Phospho-D-glycerate | cytosol | 5.4.2.1, 5.4.2.11, 5.4.2.12 | 1005473.3.1028_33.peg or 1005473.3.162_33.peg or 1005473.3.4640_34.peg | -
Fructose-Bisphosphatase | D-Fructose 1,6-bisphosphate + H2O => D-Fructose 6-phosphate + phosphate | cytosol | 3.1.3.11 | 1005473.3.3924_10.peg or 1005473.3.5001_10.peg or 1005473.3.5332_8.peg | -
Glucose-6-Phosphate Isomerase | D-Glucose 6-phosphate <=> D-Fructose 6-phosphate | cytosol | 5.3.1.9 | 1005473.3.5100_27.peg | -
phosphoglucomutase | beta D-Glucose 1-phosphate <=> beta-D-glucose 6-phosphate | cytosol | 5.4.2.2 | (WP_000775783.1 or ECFDA517_RS11255) or (ECFDA517_RS11255 or WP_000775783.1) | -
Phosphoglucomutase | D-Glucose 1-phosphate <=> D-Glucose 6-phosphate | cytosol | 5.4.2.2, 5.4.2.5, 5.4.2.8 | ECFDA517_RS05015 or (WP_000775783.1 or ECFDA517_RS11255) | -
Salicin 6 phosphate glucohydrolase | H2O + Salicin 6-phosphate => 2-(Hydroxymethyl)phenol + beta-D-glucose 6-phosphate | cytosol | 3.2.1.86 | ECFDA517_RS20250 or (WP_000110348.1 or WP_001301828.1 or WP_000078746.1 or ECFDA517_RS21320) or (WP_001301828.1 or WP_000078746.1 or ECFDA517_RS21320 or WP_000110348.1) | -
Arbutin 6-phosphate glucohydrolase | Arbutin 6-phosphate + H2O => D-Glucose 6-phosphate + Hydroquinone | cytosol | 3.2.1.86 | WP_000110348.1 or WP_001301828.1 or ECFDA517_RS21320 or WP_000078746.1 | -
Arbutin 6-phosphate glucohydrolase | Arbutin 6-phosphate + H2O => beta-D-glucose 6-phosphate + Hydroquinone | cytosol | 3.2.1.86 | ECFDA517_RS20250 or (WP_000110348.1 or WP_001301828.1 or WP_000078746.1 or ECFDA517_RS21320) or (ECFDA517_RS21320 or WP_000078746.1 or WP_001301828.1 or WP_000110348.1) | -
alpha-D-Hexose 1-phosphate 1,6-phosphomutase | alpha-D-Hexose 1-phosphate <=> alpha-D-Hexose 6-phosphate | cytosol | - | WP_000775783.1 or ECFDA517_RS11255 | -
alcohol dehydrogenase (ethanol) | Ethanol + NAD+ <=> Acetaldehyde + H+ + NADH | cytosol | 1.1.1.1, 1.1.1.71 | (ECFDA517_RS12035 or ECFDA517_RS28925 or ECFDA517_RS03210 or ECFDA517_RS24995 or ECFDA517_RS10325) or (ECFDA517_RS28925 or ECFDA517_RS12035 or ECFDA517_RS10325 or ECFDA517_RS03210 or ECFDA517_RS24995) | -
Aldehyde Dehydrogenase (Acetaldehyde, NAD) | Acetaldehyde + H2O + NAD+ => Acetate + 2 H+ + NADH | cytosol | 1.2.1.3, 1.2.1.5 | WP_001301920.1 or WP_000115947.1 or WP_001075665.1 or WP_000048659.1 or WP_000153502.1 | -
Acetyl Coenzyme A Synthetase | Acetate + ATP + CoA => Acetyl-CoA + AMP + Diphosphate | cytosol | 6.2.1.1 | WP_000078217.1 or ECFDA517_RS27915 | -
pyruvate dehydrogenase (dihydrolipoamide) reversible | S-Acetyldihydrolipoamide + CoA <=> Acetyl-CoA + dihydrolipoamide | cytosol | 2.3.1.12 | ECFDA517_RS01495 | -
pyruvate dehydrogenase (dihydrolipoamide dehydrogenase) | dihydrolipoamide + NAD+ => H+ + lipoamide + NADH | cytosol | 1.8.1.4 | ECFDA517_RS01500 or ECFDA517_RS01500 or ECFDA517_RS03035 | -
aldehyde dehydrogenase D glyceraldehyde NAD | D-Glyceraldehyde + H2O + NAD+ => D-glycerate + 2 H+ + NADH | cytosol | - | WP_000153502.1 or WP_000048659.1 or WP_001075665.1 or WP_000115947.1 or WP_001301920.1 | -
6-phospho-beta-glucosidase | 6-Phospho-beta-D-glucosyl-(1,4)-D-glucose + H2O => D-Glucose 6-phosphate + D-glucose | cytosol | 3.2.1.86 | (WP_000110348.1 or WP_001301828.1 or WP_000078746.1 or ECFDA517_RS21320) or (WP_000110348.1 or WP_001301828.1 or WP_000078746.1 or ECFDA517_RS21320) | -
aldose 1-epimerase (glucose), reversible | beta D-glucose <=> D-glucose | cytosol | 5.1.3.3 | (ECFDA517_RS05400 or WP_001167549.1) or ECFDA517_RS05415 | -
Hexokinase (D-Glucose:ATP) | ATP + D-glucose => ADP + D-Glucose 6-phosphate + H+ | cytosol | 2.7.1.1, 2.7.1.2 | WP_000170346.1 or ECFDA517_RS18425 | -
Enolase | D-Glycerate 2-phosphate <=> H2O + Phosphoenolpyruvate | cytosol | 4.2.1.11 | 1005473.3.3746_3.peg | -
Pyruvate Kinase | ADP + H+ + Phosphoenolpyruvate => ATP + Pyruvate | cytosol | 2.7.1.40 | 1005473.3.2395_36.peg or 1005473.3.2588_36.peg | -
L-Lactate Dehydrogenase | L-lactate + NAD+ <=> H+ + NADH + Pyruvate | cytosol | 1.1.1.27 | ECFDA517_RS25085 or ECFDA517_RS25085 | -
phosphoenolpyruvate synthase | ATP + H2O + Pyruvate => AMP + 2 H+ + Phosphoenolpyruvate + phosphate | cytosol | 2.7.9.2 | WP_000069325.1 or ECFDA517_RS13660 | -
fructose-1-phosphate kinase | ATP + D-Fructose 1-phosphate => ADP + D-Fructose 1,6-bisphosphate + H+ | cytosol | 2.7.1.56 | ((ECFDA517_RS17245 or WP_000091263.1) and unknown gene) or (WP_000053415.1 or ECFDA517_RS05405) | -
Glucose-1-phosphatase, irreversible | D-Glucose 1-phosphate + H2O => D-glucose + phosphate | cytosol | - | ECFDA517_RS07685 | -
glucose-1-phosphate adenylyltransferase | ATP + D-Glucose 1-phosphate + H+ => ADP alpha-D-glucoside(2-) + Diphosphate | cytosol | 2.7.7.27 | (ECFDA517_RS23955 or WP_000253975.1) and unknown gene | -
ATPD-glucose 6-phosphotransferase | ATP + beta D-glucose => ADP + beta-D-glucose 6-phosphate + H+ | cytosol | 2.7.1.1 | ECFDA517_RS18425 or WP_000170346.1 | -
3-Phospho-D-erythronate hydro-lyase | 3-Phospho-D-erythronate <=> H2O + Phosphoenol-4-deoxy-3-tetrulosonate | cytosol | - | ECFDA517_RS17715 or WP_001255621.1 | -
Phosphofructokinase | ATP + D-Tagatose 6-phosphate => ADP + H+ + D-Tagatose 1,6-biphosphate | cytosol | 2.7.1.11 | (unknown gene and (WP_000091263.1 or ECFDA517_RS17245)) or ECFDA517_RS26995 or (WP_000053415.1 or ECFDA517_RS05405) | -

Genes: WP_001301828.1, WP_000078746.1, ECFDA517_RS21320, WP_000110348.1, ECFDA517_RS20250, WP_000078217.1, ECFDA517_RS27915, ECFDA517_RS06960, WP_000775783.1, ECFDA517_RS11255, ECFDA517_RS12035, ECFDA517_RS28925, ECFDA517_RS03210, ECFDA517_RS24995, ECFDA517_RS10325, WP_001301920.1, WP_000115947.1, WP_001075665.1, WP_000048659.1, WP_000153502.1, ECFDA517_RS16135, ECFDA517_RS16045, 1005473.3.3746_3.peg, 1005473.3.2972_4.peg, 1005473.3.3914_5.peg, 1005473.3.4486_5.peg, 1005473.3.3924_10.peg, 1005473.3.5001_10.peg, 1005473.3.5332_8.peg, ECFDA517_RS17245, WP_000091263.1, WP_000053415.1, ECFDA517_RS05405, ECFDA517_RS07685, WP_000789986.1, ECFDA517_RS27600, ECFDA517_RS05400, WP_001167549.1, ECFDA517_RS05415, ECFDA517_RS23955, WP_000253975.1, WP_000170346.1, ECFDA517_RS18425, ECFDA517_RS25085, ECFDA517_RS01495, ECFDA517_RS01500, ECFDA517_RS03035, ECFDA517_RS17715, WP_001255621.1, 1005473.3.2444_23.peg, 1005473.3.4992_22.peg, ECFDA517_RS26995, 1005473.3.5100_27.peg, 1005473.3.3915_30.peg, 1005473.3.1028_33.peg, 1005473.3.162_33.peg, 1005473.3.4640_34.peg, ECFDA517_RS05015, WP_000069325.1, ECFDA517_RS13660, 1005473.3.2395_36.peg, 1005473.3.2588_36.peg, 1005473.3.4995_45.peg